Two-component system - Xanthomonas citri subsp. citri Aw12879
KEGG pathway xci02020
Organism: Xanthomonas citri subsp. citri Aw12879 (Prokaryotes > Bacteria > other Gammaproteobacteria > Xanthomonas)
Projected from a reference pathway through KEGG orthologs, so not all of it need apply to this organism.
Class: Environmental Information Processing > Signal transduction

## Interactions and regulation (reference wiring, genes placed by orthology)
* Key: -> activation, -| inhibition, => induced expression, =| repressed expression, --- binding, -+- dissociation, ..> indirect effect, -/- lost interaction, ... state change.
* Orthophosphate is linked to baeS (relation type not given)
* baeS -> ompR (phosphorylation)
* ompR => phoA
* Magnesium cation is linked to baeS (relation type not given)
* ompR => pgpB
* Polymyxin B is linked to baeS (relation type not given)
* ompR =| mtrC; acrD; XCAW_04612 [mdtC]; acrA; smeB; tolC
* Potassium cation -> kdpD
* kdpD -> ompR (phosphorylation)
* ompR => kdpA; kdpB; kdpC
* algZ -> algR (phosphorylation)

## Genes
* baeS (XCAW_03539): Signal transduction histidine kinase [K07636; EC 2.7.13.3]
* ompR (XCAW_03538): Response regulator [K07657]
* phoA (XCAW_01414): Alkaline phosphatase [K01077; EC 3.1.3.1]
* XCAW_00130: Hypothetical Protein [K01113; EC 3.1.3.1]
* [EC:3.1.3.1]
* phoD (XCAW_00131): Alkaline phosphatase [K01113; EC 3.1.3.1]
* XCAW_02749: Phosphate binding protein [K02040]
* pstS (XCAW_02750): ABC transporter phosphate binding protein [K02040]
* baeS (XCAW_00278): Signal transduction histidine kinase [K07637; EC 2.7.13.3]
* ompR (XCAW_00277): Response regulator [K07660]
* pgpB (XCAW_04741): Membrane-associated phospholipid phosphatase [K09474; EC 3.1.3.2]
* degQ (XCAW_03027): Trypsin-like serine protease [K04771; EC 3.4.21.107]
* baeS (XCAW_01318): Signal transduction histidine kinase [K07641; EC 2.7.13.3]
* ompR (XCAW_01317): Response regulator [K07663]
* baeS (XCAW_00729): Signal transduction histidine kinase [K07642; EC 2.7.13.3]
* ompR (XCAW_00728): Response regulator [K07664]
* mtrC (XCAW_04610): Membrane-fusion protein [K07799]
* acrD (XCAW_04611): Acriflavin resistance protein [K07788]
* XCAW_04612: Acriflavin resistance protein [K07789]
* acrA (XCAW_00730): Membrane-fusion protein [K18321]
* smeB (XCAW_00731): multidrug efflux transporter [K18322]
* tolC (XCAW_00732): Outer membrane protein [K18323]
* XCAW_00695: Transthyretin-like protein [K07127; EC 3.5.2.17]
* XCAW_02676: putative enzyme related to nitrate reductase [K07147; EC 1.8.-.-]
* XCAW_02677: Hypothetical Protein [K17247]
* fliC (XCAW_01852): Flagellin [K02406]
* fliA (XCAW_01897): DNA-directed RNA polymerase specialized sigma subunit [K02405]
* motA (XCAW_02483): Flagellar motor component [K02556]
* motA (XCAW_04397): Flagellar motor component [K02556]
* kdpD (XCAW_03823): Osmosensitive K+ channel histidine kinase [K07646; EC 2.7.13.3]
* ompR (XCAW_03822): Response regulator [K07667]
* kdpA (XCAW_03826): K+-transporting ATPase, [K01546]
* kdpB (XCAW_03825): High-affinity K+ transport system, ATPase chain [K01547; EC 7.2.2.6]
* kdpC (XCAW_03824): K+-transporting ATPase, c chain [K01548]
* baeS (XCAW_04178): Signal transduction histidine kinase [K07649; EC 2.7.13.3]
* ompR (XCAW_04179): Response regulator [K07774]
* ctaA (XCAW_04641): Hypothetical Protein [K02259; EC 1.17.99.9]
* dnaA (XCAW_00001): ATPase involved in DNA replication initiation [K02313]
* XCAW_02975: Hypothetical Protein [K14205; EC 2.3.2.3]
* ddpX (XCAW_04621): D-alanyl-D-alanine dipeptidase [K08641; EC 3.4.13.22]
* vanY (XCAW_03120): D-alanyl-D-alanine carboxypeptidase [K07260; EC 3.4.17.14]
* pfeA (XCAW_04322): Outer membrane receptor for ferrienterochelin and colicin [K19611]
* algZ (XCAW_03961): Two-component system sensor protein [K08082; EC 2.7.13.3]
* algR (XCAW_03960): Two-component system regulatory protein [K08083]
* natA (XCAW_00248): ABC-type Na+ transport system, ATPase component [K09697; EC 7.2.2.4]
* natB (XCAW_00249): ABC-type Na+ efflux pump, permease component [K09696]
* citB (XCAW_01602): Response regulator [K07689]
* csrA (XCAW_02325): Carbon storage regulator (could also regulate swarming and quorum sensing) [K03563]
* ampC (XCAW_03343): Beta-lactamase class [K01467; EC 3.5.2.6]
